Pathway: Lipoic acid metabolism - Sulfitobacter sp. LC.270.F.C4
KEGG pathway slcz00785
Organism: Sulfitobacter sp. LC.270.F.C4 (Prokaryotes > Bacteria > Alphaproteobacteria > Sulfitobacter)
The steps and any description are KEGG's general ones. This genome's genes are matched to them by orthology.
Only part of this genome's gene assignments is listed here.
Class: Metabolism > Metabolism of cofactors and vitamins

## Lipoic acid biosynthesis, plants and bacteria, octanoyl-ACP => dihydrolipoyl-E2/H (module M00881, complete in this genome)
1) Octanoyl-[acp] => [Lipoyl-carrier protein E2]-N6-octanoyl-L-lysine. Reaction R12427.
2) [Lipoyl-carrier protein E2]-N6-octanoyl-L-lysine => Enzyme N6-(dihydrolipoyl)lysine. [Lipoyl-carrier protein E2]-N6-octanoyl-L-lysine + [Fe-S] cluster scaffold protein carrying a [4Fe-4S]2+ cluster + 2 S-Adenosyl-L-methionine + 2 Reduced [2Fe-2S] ferredoxin + 8 H+ <=> Enzyme N6-(dihydrolipoyl)lysine + [Fe-S] cluster scaffold protein + 2 Hydrogen sulfide + 4 Fe2+ + 2 L-Methionine + 2 5'-Deoxyadenosine + 2 Oxidized [2Fe-2S] ferredoxin (R12423, EC 2.8.1.8). Catalysed by lipoyl synthase: lipA (R1T45_12720).
3) From the substrate of step 1: Octanoyl-[acp] => [Glycine cleavage system H]-N6-octanoyl-L-lysine. Reaction R12428.
4) [Glycine cleavage system H]-N6-octanoyl-L-lysine => Dihydrolipoylprotein. [Glycine cleavage system H]-N6-octanoyl-L-lysine + [Fe-S] cluster scaffold protein carrying a [4Fe-4S]2+ cluster + 2 S-Adenosyl-L-methionine + 2 Reduced [2Fe-2S] ferredoxin + 8 H+ <=> Dihydrolipoylprotein + [Fe-S] cluster scaffold protein + 2 Hydrogen sulfide + 4 Fe2+ + 2 L-Methionine + 2 5'-Deoxyadenosine + 2 Oxidized [2Fe-2S] ferredoxin (R12424, EC 2.8.1.8). Catalysed by lipoyl synthase: lipA.

## Further reactions
Pyruvate + Thiamin diphosphate => 2-(alpha-Hydroxyethyl)thiamine diphosphate. Pyruvate + Thiamin diphosphate <=> 2-(alpha-Hydroxyethyl)thiamine diphosphate + CO2 (R00014, EC 1.2.4.1). Catalysed by pyruvate dehydrogenase E1 component subunit alpha: pdhA (R1T45_15000).
2-(alpha-Hydroxyethyl)thiamine diphosphate + Enzyme N6-(lipoyl)lysine <=> [Dihydrolipoyllysine-residue acetyltransferase] S-acetyldihydrolipoyllysine + Thiamin diphosphate (R03270, EC 1.2.4.1). Catalysed by pyruvate dehydrogenase E1 component subunit alpha: pdhA.
Enzyme N6-(dihydrolipoyl)lysine <=> Enzyme N6-(lipoyl)lysine. Enzyme N6-(dihydrolipoyl)lysine + NAD+ <=> Enzyme N6-(lipoyl)lysine + NADH + H+ (R07618, EC 1.8.1.4). Catalysed by dihydrolipoyl dehydrogenase: lpdA (R1T45_14930), lpdA (R1T45_18160).
Dihydrolipoylprotein <=> Lipoylprotein. Dihydrolipoylprotein + NAD+ <=> Lipoylprotein + NADH + H+ (R03815, EC 1.8.1.4). Catalysed by dihydrolipoyl dehydrogenase: lpdA.

## Modules complete in this genome
Lipoic acid biosynthesis, plants and bacteria, octanoyl-ACP => dihydrolipoyl-E2/H (M00881)
